One subsystem of 645462.3 (emmamglass/PATHGENN), a genome-scale metabolic model of Clostridioides difficile CD196: 4 reactions and 5 genes.
The model file names no subsystems; reactions are grouped by the subsystem or pathway that their identifiers have in BiGG, VMH, KEGG or MetaCyc, so a group may be only a fragment of its pathway.
Gene identifiers with a prefix, such as cdf:CD630_35180, appear to be sequence matches in KEGG and can belong to other species.

1. UDP-N-acetylmuramate:L-alanine ligase (ADP-forming), EC 6.3.2.8
   UDP-MurNAc + ATP + L-Alanine -> ADP + Phosphate + H+ + UDP-N-acetylmuramoyl-L-alanine  (cytosol)
   Genes: cdf:CD630_35180

2. UDP-N-acetylmuramoyl-L-alanine:D-glutamate ligase(ADP-forming), EC 6.3.2.9
   UDP-N-acetylmuramoyl-L-alanine + D-Glutamate + ATP -> UDP-N-acetylmuramoyl-L-alanyl-D-glutamate + ADP + Phosphate + H+  (cytosol)
   Genes: cdc:CD196_2494

3. D-Glutamine amidohydrolase, EC 3.5.1.2, 3.5.1.35, 3.5.1.38
   D-Glutamine + H2O -> NH3 + D-Glutamate  (cytosol)
   Genes: cdf:CD630_05580 or hht:F506_08165

4. Glutamate Racemase, EC 5.1.1.3
   L-Glutamate <-> D-Glutamate  (cytosol)
   Genes: cdf:CD630_35620

Genes: cdc:CD196_2494, cdf:CD630_35180, cdf:CD630_05580, hht:F506_08165, cdf:CD630_35620

Subsystem: D-Glutamine and D-glutamate metabolism